Staphylococcus_aureus_subsp._aureus_N315_SEED_model (yw595/SEED): Sucrose utilization
Organism: Staphylococcus aureus subsp. aureus N315
3 reactions and 2 genes.

1. Raffinose fructohydrolase (rxn01737), EC 3.2.1.26
   H2O + Melitose <=> D-Fructose + Melibiose  (cytosol)
   Genes: peg.1911

2. ATP:D-fructose 6-phosphotransferase (rxn00547), EC 2.7.1.1
   ATP + D-Fructose <=> ADP + D-fructose-6-phosphate  (cytosol)
   Genes: peg.1910

3. Sucrose 6-phosphate fructohydrolase (rxn02760), EC 3.2.1.26
   H2O + 6-Phosphosucrose <=> D-glucose-6-phosphate + D-Fructose  (cytosol)
   Genes: peg.1911